Organism: Saccharomyces cerevisiae S288C
Source: YMDB

## Reactions of these enzymes among the pathway's metabolites
1. PA(12:0/20:0) + Hydrogen Ion + Cytidine triphosphate => Pyrophosphate + CDP-DG(12:0/20:0); enzyme: Phosphatidate cytidylyltransferase (CDS1), Phosphatidate cytidylyltransferase, mitochondrial (TAM41)
2. CDP-DG(12:0/20:0) + Glycerol 3-phosphate => PGP(12:0/20:0) + Hydrogen Ion + Cytidine monophosphate; enzyme: CDP-diacylglycerol--glycerol-3-phosphate 3-phosphatidyltransferase (PGS1)
3. PGP(12:0/20:0) + Water => Phosphate + PG(12:0/20:0); enzyme: Phosphatidylglycerophosphatase GEP4, mitochondrial (GEP4)
4. PG(12:0/20:0) + CDP-DG(20:0/20:1(13Z)) => Cytidine monophosphate + Hydrogen Ion + CL(12:0/20:0/20:0/20:1(13Z)); enzyme: Cardiolipin synthase (CRD1)
5. CL(12:0/20:0/20:0/20:1(13Z)) => 1-MLCL(0:0/12:0/20:0/20:0); enzyme: Cld1p (N1P9W4)
6. 2-MLCL(12:0/20:0/20:0/0:0) => CL(12:0/20:0/20:0/20:1(13Z)); enzyme: Taz1p (N1NWI7)

## Proteins
Probable 1-acyl-sn-glycerol-3-phosphate acyltransferase (SLC1, YDL052C, P33333); Glycerol-3-phosphate O-acyltransferase 1 (GPT1, YBL011W, P32784); Glycerol-3-phosphate O-acyltransferase 2 (GPT2, YKR067W, P36148); Lysophospholipid acyltransferase (ALE1, YOR175C, Q08548); CDP-diacylglycerol--glycerol-3-phosphate 3-phosphatidyltransferase (PGS1, YCL004W, P25578); Phosphatidate cytidylyltransferase (CDS1, YBR029C, P38221); Cardiolipin synthase (CRD1, YDL142C, Q07560); Lipase 5 (TGL5, YOR081C, Q12043); Lipase 4 (TGL4, YKR089C, P36165); Phosphatidylglycerophosphatase GEP4, mitochondrial (GEP4, YHR100C, P38812); Taz1p (N1NWI7); Cld1p (N1P9W4); Mitochondrial distribution and morphology protein 35 (MDM35, YKL053C-A, O60200); Mitochondrial distribution and morphology protein 10 (MDM10, YAL010C, P18409); Maintenance of mitochondrial morphology protein 1 (MMM1, YLL006W, P41800); Mitochondrial distribution and morphology protein 34 (MDM34, YGL219C, P53083); Phosphatidate cytidylyltransferase, mitochondrial (TAM41, YGR046W, P53230); Protein UPS1, mitochondrial (UPS1, YLR193C, Q05776); Lysophosphatidic acid:oleoyl-CoA acyltransferase 1 (LOA1, YPR139C, Q06508); Mitochondrial distribution and morphology protein 12 (MDM12, YOL009C, Q92328)

## Metabolites
Coenzyme A; Glycerol 3-phosphate; Pyrophosphate; LPA(16:0/0:0); Cytidine triphosphate; Palmityl-CoA; Dihydroxyacetone phosphate; Cytidine monophosphate; NADPH; NADP; hexadec-2-enoyl-CoA; palmitoyl-CoA; hydron; water; phosphate; PA(16:0/16:1(9Z)); CL(12:0/20:0/20:0/20:1(13Z)); 1-MLCL(0:0/12:0/20:0/20:0); 2-MLCL(12:0/20:0/20:0/0:0); CDP-DG(12:0/20:0); CDP-DG(20:0/20:1(13Z)); PA(12:0/20:0); PGP(12:0/20:0); PG(12:0/20:0); Glycerone phosphate

Pathway: Cardiolipin Biosynthesis CL(12:0/20:0/20:0/20:1(13Z)) (PW008038)